# De Novo Triacylglycerol Biosynthesis TG(10:0/14:0/i-16:0) (SMP0104904, PW105945)

Organism: Rattus norvegicus
Category: Metabolite Pathway / Metabolic

## Summary
A triglyceride (TG, triacylglycerol, TAG, or triacylglyceride) is an ester derived from glycerol and three fatty acids. Triglycerides are the main constituents of body fat in humans and other animals, as well as vegetable fat. They are also present in the blood to enable the bidirectional transference of adipose fat and blood glucose from the liver, and are a major component of human skin oils (Wikipedia). De novo biosynthesis of triglycerides is also known as the phosphatidic acid pathway, and it is mainly associated with the liver and adipose tissue. All membrane-localized enzymes are coloured dark green in the image. First, dihydroxyacetone phosphate (or glycerone phosphate) from glycolysis is used by the cytosolic enzyme glycerol-3-phosphate dehydrogenase [NAD(+)] to synthesize sn-glycerol 3-phosphate. Second, the mitochondrial outer membrane enzyme glycerol-3-phosphate acyltransferase esterifies an acyl-group to the sn-1 position of sn-glycerol 3-phosphate to form 1-acyl-sn-glycerol 3-phosphate (lysophosphatidic acid or LPA). The next three steps are localized to the endoplasmic reticulum membrane. The enzyme 1-acyl-sn-glycerol-3-phosphate acyltransferase converts LPA into phosphatidic acid (1,2-diacyl-sn-glycerol 3-phosphate) by esterifying an acyl-group to the sn-2 position of the glycerol backbone. Next, magnesium-dependent phosphatidate phosphatase catalyzes the conversion of phosphatidic acid into diacylglycerol. Last, the enzyme diacylglycerol O-acyltransferase synthesizes triacylglycerol from diacylglycerol and a fatty acyl-CoA.

## Proteins
Glycerol-3-phosphate dehydrogenase [NAD(+)] (Gpd1l, D3ZAP9); Glycerol-3-phosphate acyltransferase 2, mitochondrial (Gpat2, D3ZI76); 1-acylglycerol-3-phosphate O-acyltransferase 1; Lipin 2; Diacylglycerol O-acyltransferase 1 (Dgat1, Q9ERM3)

## Metabolites
Coenzyme A; DG(10:0/14:0/0:0); Decanoyl-CoA; Dihydroxyacetone phosphate; Glycerol 3-phosphate; Hydrogen Ion; Isohexadecanoyl-CoA; LPA(10:0/0:0); NAD; NADH; PA(10:0/14:0); Phosphate; TG(10:0/14:0/i-16:0); Tetradecanoyl-CoA; Water

## Reactions
1. NADH + Dihydroxyacetone phosphate + Hydrogen Ion => NAD + Glycerol 3-phosphate; catalyst: Glycerol-3-phosphate dehydrogenase [NAD(+)], cytoplasmic (Gpd1l)
2. Decanoyl-CoA + Glycerol 3-phosphate => Coenzyme A + LPA(10:0/0:0); catalyst: Glycerol-3-phosphate acyltransferase 2, mitochondrial (Gpat2)
3. Transport: LPA(10:0/0:0) [Mitochondrial Outer Membrane] => LPA(10:0/0:0) [Endoplasmic Reticulum Membrane]
4. LPA(10:0/0:0) + Tetradecanoyl-CoA => Coenzyme A + PA(10:0/14:0); catalyst: 1-acylglycerol-3-phosphate O-acyltransferase 1
5. PA(10:0/14:0) + Water => DG(10:0/14:0/0:0) + Phosphate; catalyst: Lipin 2
6. DG(10:0/14:0/0:0) + Isohexadecanoyl-CoA => Coenzyme A + TG(10:0/14:0/i-16:0); catalyst: Diacylglycerol O-acyltransferase (Dgat1)

## Linked pathways
Glycolysis via Dihydroxyacetone phosphate

## References
PMID 15057822, PMID 22673903